Tyrosine, Tryptophan, and Phenylalanine Metabolism in an organism or community that the file does not name
Subsystem of iECs_1301 (pascalaldo/bigg_models_data), a genome-scale metabolic model of an organism or community that the file does not name. It holds 23 reactions and 24 genes.
The model file names no subsystems; reactions are grouped by the subsystem or pathway that their identifiers have in BiGG, VMH, KEGG or MetaCyc, so a group may be only a fragment of its pathway.

1. 3-deoxy-D-arabino-heptulosonate 7-phosphate synthetase (DDPA), EC 2.5.1.54
   D-Erythrose 4-phosphate + H2O + Phosphoenolpyruvate => 2-Dehydro-3-deoxy-D-arabino-heptonate 7-phosphate + Phosphate  (cytosol)
   Genes: ECs3464 or ECs0782 or ECs2411

2. 3-dehydroquinate synthase (DHQS), EC 4.2.3.4
   2-Dehydro-3-deoxy-D-arabino-heptonate 7-phosphate => 3-Dehydroquinate + Phosphate  (cytosol)
   Genes: ECs4231

3. 3-dehydroquinate dehydratase, irreversible (DHQTi), EC 4.2.1.10
   3-Dehydroquinate => 3-Dehydroshikimate + H2O  (cytosol)
   Genes: ECs2400

4. shikimate dehydrogenase (SHK3Dr), EC 1.1.1.25, 1.1.1.282
   3-Dehydroshikimate + H+ + NADPH <=> NADP+ + Shikimate  (cytosol)
   Genes: ECs2399 or ECs4147

5. shikimate kinase (SHKK), EC 2.7.1.71
   ATP + Shikimate => ADP + H+ + Shikimate 5-phosphate  (cytosol)
   Genes: ECs4232 or ECs0438

6. 3-phosphoshikimate 1-carboxyvinyltransferase (PSCVT), EC 2.5.1.19
   Phosphoenolpyruvate + Shikimate 5-phosphate <=> 5-O-(1-Carboxyvinyl)-3-phosphoshikimate + Phosphate  (cytosol)
   Genes: ECs0991

7. chorismate synthase (CHORS), EC 4.2.3.5
   5-O-(1-Carboxyvinyl)-3-phosphoshikimate => chorismate + Phosphate  (cytosol)
   Genes: ECs3213

8. anthranilate synthase (ANS), EC 4.1.3.27
   chorismate + L-Glutamine => Anthranilate + L-Glutamate + H+ + Pyruvate  (cytosol)
   Genes: ECs1835 and ECs1836

9. acetyl-CoA:anthranilate acetyltransferase (ACANTHAT)
   Acetyl-CoA + Anthranilate => N-Acetylanthranilate + CoA  (cytosol)
   Genes: ECs2066

10. anthranilate phosphoribosyltransferase (ANPRT), EC 2.4.2.18
   Anthranilate + 5-Phospho-alpha-D-ribose 1-diphosphate => Diphosphate + N-(5-Phospho-D-ribosyl)anthranilate  (cytosol)
   Genes: ECs1835

11. phosphoribosylanthranilate isomerase (irreversible) (PRAIi), EC 5.3.1.24
   N-(5-Phospho-D-ribosyl)anthranilate => 1-(2-Carboxyphenylamino)-1-deoxy-D-ribulose 5-phosphate  (cytosol)
   Genes: ECs1834

12. indole-3-glycerol-phosphate synthase (IGPS), EC 4.1.1.48
   1-(2-Carboxyphenylamino)-1-deoxy-D-ribulose 5-phosphate + H+ => C'-(3-Indolyl)-glycerol 3-phosphate + CO2 + H2O  (cytosol)
   Genes: ECs1834

13. tryptophan synthase (indoleglycerol phosphate) (TRPS1), EC 4.2.1.20
   C'-(3-Indolyl)-glycerol 3-phosphate + L-Serine => Glyceraldehyde 3-phosphate + H2O + L-Tryptophan  (cytosol)
   Genes: ECs1832 and ECs1833

14. Tryptophanase (L-tryptophan) (TRPAS2), EC 4.1.99.1
   H2O + L-Tryptophan <=> Indole + Ammonium + Pyruvate  (cytosol)
   Genes: ECs4645

15. tryptophan synthase (indole) (TRPS2), EC 4.2.1.122, 4.2.1.20
   Indole + L-Serine => H2O + L-Tryptophan  (cytosol)
   Genes: ECs1832 and ECs1833

16. tryptophan synthase (indoleglycerol phosphate) (TRPS3), EC 4.1.2.8, 4.2.1.20
   C'-(3-Indolyl)-glycerol 3-phosphate => Glyceraldehyde 3-phosphate + Indole  (cytosol)
   Genes: ECs1832 and ECs1833

17. phenylalanine transaminase (PHETA1), EC 2.6.1.1, 2.6.1.5, 2.6.1.57
   2-Oxoglutarate + L-Phenylalanine <=> L-Glutamate + Phenylpyruvate  (cytosol)
   Genes: ECs5036 or ECs1011 or ECs4704

18. tyrosine transaminase (TYRTA), EC 2.6.1.1, 2.6.1.5, 2.6.1.57
   2-Oxoglutarate + L-Tyrosine <=> 3-(4-Hydroxyphenyl)pyruvate + L-Glutamate  (cytosol)
   Genes: ECs5036 or ECs1011

19. chorismate mutase (CHORM), EC 5.4.99.5
   chorismate => Prephenate  (cytosol)
   Genes: ECs3462 or ECs3463

20. prephenate dehydrogenase (PPND), EC 1.3.1.12
   NAD+ + Prephenate => 3-(4-Hydroxyphenyl)pyruvate + CO2 + NADH  (cytosol)
   Genes: ECs3463

21. prephenate dehydratase (PPNDH), EC 4.2.1.51, 4.2.1.91
   H+ + Prephenate => CO2 + H2O + Phenylpyruvate  (cytosol)
   Genes: ECs3462

22. Quinate dehydrogenase (QUINDH), EC 1.1.1.24, 1.1.1.282
   NAD+ + Quinate <=> 3-Dehydroquinate + 2 H+ + NADH  (cytosol)
   Genes: ECs2399

23. phospho-L-tyrosine phosphatase (periplasmic) (TYRPpp)
   H2O + Phosphotyrosine => Phosphate + L-Tyrosine  (periplasm)
   Genes: ECs5037

Genes: ECs2066, ECs1835, ECs1836, ECs3462, ECs3463, ECs3213, ECs3464, ECs0782, ECs2411, ECs4231, ECs2400, ECs1834, ECs5036, ECs1011, ECs4704, ECs0991, ECs2399, ECs4147, ECs4232, ECs0438, ECs4645, ECs1832, ECs1833, ECs5037